Lactobacillus plantarum strain P62 (Tjmoutinho/Lactobacillus): Peptidoglycan biosynthesis
Organism: Lactiplantibacillus plantarum
7 reactions and 5 genes.
The model file names no subsystems; reactions are grouped by the subsystem or pathway that their identifiers have in BiGG, VMH, KEGG or MetaCyc, so a group may be only a fragment of its pathway.

1. UDP-N-acetylmuramoyl-L-alanyl-D-glutamate:L-lysine gamma-ligase (ADP-forming) (rxn02009_c), EC 6.3.2.7
   ATP + L-Lysine + UDP-N-acetylmuramoyl-L-alanyl-D-glutamate ⇌ ADP + Phosphate + H+ + UDP-N-acetylmuramoyl-L-alanyl-D-glutamyl-L-lysine  (cytosol)
   Genes: 1590_._331_._peg_._579

2. Undecaprenyl-diphosphate phosphohydrolase (rxn03901_c), EC 3.6.1.27
   H2O + Bactoprenyl diphosphate → Phosphate + 2 H+ + Undecaprenylphosphate  (cytosol)
   Genes: 1590_._331_._peg_._417

3. UDPMurAc(oyl-L-Ala-D-gamma-Glu-L-Lys-D-Ala-D-Ala):undecaprenyl-phosphate phospho-N-acetylmuramoyl-pentapeptide-transferase (rxn03903_c), EC 2.7.8.13
   Undecaprenylphosphate + UDPMurAc(oyl-L-Ala-D-gamma-Glu-L-Lys-D-Ala-D-Ala) ⇌ UMP + MurAc(oyl-L-Ala-D-gamma-Glu-L-Lys-D-Ala-D-Ala)-diphospho- undecaprenol  (cytosol)
   Genes: 1590_._331_._peg_._2699

4. UDP-N-acetylmuramoyl-L-alanyl-gamma-D-glutamyl-meso-2,6-diaminopimeloyl-D-alanyl-D-alanine:undecaprenyl-phosphate phospho-N-acetylmuramoyl-pentapeptide-transferase (rxn03904_c), EC 2.7.8.13
   Undecaprenylphosphate + UDP-N-acetylmuramoyl-L-alanyl-D-glutamyl-6-carboxy-L-lysyl-D-alanyl- D-alanine ⇌ UMP + Undecaprenyl-diphospho-N-acetylmuramoyl-L-alanyl-D-glutamyl-meso-2-6-diaminopimeloyl-D-alanyl-D-alanine  (cytosol)
   Genes: 1590_._331_._peg_._2699

5. UDP-N-acetyl-D-glucosamine:undecaprenyl-diphospho-N-acetylmuramoyl-L-alanyl-gamma-D-glutamyl-meso-2,6-diaminopimeloyl-D-alanyl-D-alanine 4-beta-N-acetylglucosaminlytransferase (rxn03408_c), EC 2.4.1.227
   UDP-N-acetylglucosamine + Undecaprenyl-diphospho-N-acetylmuramoyl-L-alanyl-D-glutamyl-meso-2-6-diaminopimeloyl-D-alanyl-D-alanine ⇌ UDP + Undecaprenyl-diphospho-N-acetylmuramoyl--N-acetylglucosamine-L-ala-D-glu-meso-2-6-diaminopimeloyl-D-ala-D-ala  (cytosol)
   Genes: 1590_._331_._peg_._2697

6. UDP-N-acetyl-D-glucosamine:N-acetyl-alpha-D-muramyl(oyl-L-Ala-gamma-D-Glu-L-Lys-D-Ala-D-Ala)-diphosphoundecaprenol 4-beta-N-acetylglucosaminlytransferase (rxn03933_c), EC 2.4.1.227
   UDP-N-acetylglucosamine + MurAc(oyl-L-Ala-D-gamma-Glu-L-Lys-D-Ala-D-Ala)-diphospho- undecaprenol ⇌ UDP + Undecaprenyl-diphospho-N-acetylmuramoyl-(N-acetylglucosamine)-L-alanyl-gamma-D-glutamyl-L-lysyl-D-alanyl-D-alanine  (cytosol)
   Genes: 1590_._331_._peg_._2697

7. Undecaprenyl-diphospho-N-acetylmuramoyl-(N-acetylglucosamine)-L-alanyl-gamma-D-glutamyl-L-lysyl-D-alanyl-D-alanine:ammonia ligase (ADP-forming) (rxn03407_c), EC 6.3.5.-
   ATP + NH3 + Undecaprenyl-diphospho-N-acetylmuramoyl-(N-acetylglucosamine)-L-alanyl-gamma-D-glutamyl-L-lysyl-D-alanyl-D-alanine → ADP + Phosphate + H+ + Undecaprenyl-diphospho-N-acetylmuramoyl-(N-acetylglucosamine)-L-alanyl-D-isoglutaminyl-L-lysyl-D-alanyl-D-alanine  (cytosol)
   Genes: 1590_._331_._peg_._589